Generated by homology with MetaCyc database (JunGeng/Microbiota-D3): L-proline biosynthesis I
Organism: Streptococcus equinus
3 reactions and 3 genes.

reaction | equation | compartment | EC | gene rule | PMID
glutamate 5-kinase;gamma-glutamyl kinase | ATP + L-glutamate -> ADP + gamma-L-glutamyl 5-phosphate | system | 2.7.2.11 | WP_045798193.1 | -
glutamate-5-semialdehyde dehydrogenase;gamma-glutamyl phosphate reductase | gamma-L-glutamyl 5-phosphate + NADPH + H+ -> L-glutamate-5-semialdehyde + NADP+ + phosphate | system | 1.2.1.41 | WP_027968124.1 | -
pyrroline-5-carboxylate reductase;PCA reductase | (S)-1-pyrroline-5-carboxylate + NADH-P-OR-NOP + 2 H+ -> NAD(P)+ + L-proline | system | 1.5.1.2 | proC [WP_045798324.1] | -

Genes: WP_027968124.1, WP_045798193.1, proC